SRR9206035.asm1 (Gibbons-Lab/2021_microbiome_course_data): Pentose and glucuronate interconversions
Organism: an organism or community that the file does not name
4 reactions and 2 genes.
The model file names no subsystems; reactions are grouped by the subsystem or pathway that their identifiers have in BiGG, VMH, KEGG or MetaCyc, so a group may be only a fragment of its pathway.

1. Alpha-N-arabinofuranosidase (ABFA)
   Alpha-L-Arabinan (3 subunits) + 2 H2O → 3 L-Arabinose  (extracellular space)
   Genes: k141_29_21

2. D-arabinitol transport in via proton symporter (ABTpp2)
   D-Arabitol [extracellular space] + H+ [extracellular space] → D-Arabitol [cytosol] + H+ [cytosol]
   Genes: k141_62_203

3. D-arabitol dehydrogenase (ABTDG), EC 1.1.1.11
   D-Arabitol + NAD+ ⇌ H+ + NADH + D-Xylulose  (cytosol)

4. D-ribulokinase (D-ribulose) (RBK_Dr), EC 2.7.1.16, 2.7.1.47
   ATP + D-Ribulose → ADP + H+ + D-Ribulose 5-phosphate  (cytosol)